Cysteine and methionine metabolism in Serratia liquefaciens
Subsystem of Serratia_liquefaciens_S45_bc45__testmultiplegenomes_RAST_fbamodel_SEED_model (TheMEMOLab/SalmonMicrobialGenomeAtlas_SMGA), a genome-scale metabolic model of Serratia liquefaciens. It holds 31 reactions and 36 genes.
The model file names no subsystems; reactions are grouped by the subsystem or pathway that their identifiers have in BiGG, VMH, KEGG or MetaCyc, so a group may be only a fragment of its pathway.

1. acetyl CoA L serine O acetyltransferase (rxn00423_c0), EC 2.3.1.30
   Acetyl-CoA + L-Serine -> CoA + O-Acetyl-L-serine  (cytosol_0)
   Genes: Serratia_liquefaciens_S45_bc45__testmultiplegenomes.RAST.CDS.2038

2. O3 acetyl L serine hydrogen sulfide 2 amino 2 carboxyethyltransferase (rxn00649_c0), EC 2.5.1.47, 2.5.1.65
   H2S + O-Acetyl-L-serine -> Acetate + L-Cysteine  (cytosol_0)
   Genes: Serratia_liquefaciens_S45_bc45__testmultiplegenomes.RAST.CDS.3388 or Serratia_liquefaciens_S45_bc45__testmultiplegenomes.RAST.CDS.3397

3. O-Acetyl-L-homoserine succinate-lyase (adding cysteine) (rxn02302_c0), EC 2.5.1.48
   L-Cysteine + O-Acetyl-L-homoserine <-> Acetate + H+ + Cystathionine  (cytosol_0)
   Genes: Serratia_liquefaciens_S45_bc45__testmultiplegenomes.RAST.CDS.2069

4. O3-Acetyl-L-serine acetate-lyase (adding hydrogen sulfide) (rxn02246_c0), EC 2.5.1.47, 2.5.1.48
   H2S2O3 + O-Acetyl-L-serine <-> Acetate + H+ + S-sulfocysteine  (cytosol_0)
   Genes: Serratia_liquefaciens_S45_bc45__testmultiplegenomes.RAST.CDS.3388

5. RXN-721 (rxn28338_c0)
   L-Cysteine + O-Acetyl-L-homoserine <-> Acetate + H+ + (2R)-2-azaniumyl-4-{[(2R)-2-azaniumyl-2-carboxylatoethyl]sulfanyl}butanoate  (cytosol_0)
   Genes: Serratia_liquefaciens_S45_bc45__testmultiplegenomes.RAST.CDS.2069

6. O Succinyl L homoserine succinate lyase adding cysteine (rxn15395_c0), EC 2.5.1.48, 4.2.99.9
   L-Cysteine + O-Succinyl-L-homoserine <-> Succinate + H+ + (2R)-2-azaniumyl-4-{[(2R)-2-azaniumyl-2-carboxylatoethyl]sulfanyl}butanoate  (cytosol_0)
   Genes: Serratia_liquefaciens_S45_bc45__testmultiplegenomes.RAST.CDS.2069

7. L Cysteine hydrogen sulfide lyase deaminating pyruvate forming (rxn00566_c0), EC 4.1.99.1, 4.4.1.1, 4.4.1.28
   H2O + L-Cysteine -> NH3 + Pyruvate + H+ + H2S  (cytosol_0)
   Genes: Serratia_liquefaciens_S45_bc45__testmultiplegenomes.RAST.CDS.151

8. D cysteine sulfide lyase deaminating pyruvate forming (rxn01365_c0), EC 4.4.1.15
   H2O + D-Cysteine <-> NH3 + Pyruvate + H+ + H2S  (cytosol_0)
   Genes: Serratia_liquefaciens_S45_bc45__testmultiplegenomes.RAST.CDS.4058

9. O4 succinyl L homoserine hydrogen sulfide S 3 amino 3 carboxypropyltransferase (rxn05957_c0), EC 2.5.1.-, 2.5.1.48
   H2S + O-Succinyl-L-homoserine -> Succinate + Homocysteine  (cytosol_0)
   Genes: Serratia_liquefaciens_S45_bc45__testmultiplegenomes.RAST.CDS.2069

10. S-Adenosyl-L-methionine:L-homocysteine S-methyltransferase (rxn00452_c0), EC 2.1.1.10
   S-Adenosyl-L-methionine + Homocysteine -> S-Adenosyl-homocysteine + L-Methionine + H+  (cytosol_0)
   Genes: Serratia_liquefaciens_S45_bc45__testmultiplegenomes.RAST.CDS.3368 or Serratia_liquefaciens_S45_bc45__testmultiplegenomes.RAST.CDS.3367

11. S-Adenosyl-L-homocysteine homocysteinylribohydrolase (rxn00143_c0), EC 3.2.2.9
   H2O + S-Adenosyl-homocysteine <-> Adenine + S-Ribosylhomocysteine  (cytosol_0)
   Genes: Serratia_liquefaciens_S45_bc45__testmultiplegenomes.RAST.CDS.140 or Serratia_liquefaciens_S45_bc45__testmultiplegenomes.RAST.CDS.1117

12. Methylthioadenosine methylthioribohydrolase (rxn01021_c0), EC 3.2.2.16, 3.2.2.9
   H2O + 5-Methylthioadenosine <-> Adenine + 5-Methylthio-D-ribose  (cytosol_0)
   Genes: (Serratia_liquefaciens_S45_bc45__testmultiplegenomes.RAST.CDS.140 or Serratia_liquefaciens_S45_bc45__testmultiplegenomes.RAST.CDS.1117) and (Serratia_liquefaciens_S45_bc45__testmultiplegenomes.RAST.CDS.1117 or Serratia_liquefaciens_S45_bc45__testmultiplegenomes.RAST.CDS.140)

13. ATP:S5-methyl-5-thio-D-ribose 1-phosphotransferase (rxn02894_c0), EC 2.7.1.100
   ATP + 5-Methylthio-D-ribose -> ADP + H+ + methylthioribose-1-phosphate  (cytosol_0)
   Genes: Serratia_liquefaciens_S45_bc45__testmultiplegenomes.RAST.CDS.969

14. 5-Methylthio-5-deoxy-D-ribose-1-phosphate ketol-isomerase (rxn03057_c0), EC 5.3.1.23
   methylthioribose-1-phosphate <-> methylthioribulose-1-phosphate  (cytosol_0)
   Genes: Serratia_liquefaciens_S45_bc45__testmultiplegenomes.RAST.CDS.970

15. S-Methyl-5-thio-D-ribulose-1-phosphate hydro-lyase (rxn05104_c0), EC 4.2.1.109
   methylthioribulose-1-phosphate -> H2O + 2,3-diketo5-methylthio-1-phosphopentane  (cytosol_0)
   Genes: Serratia_liquefaciens_S45_bc45__testmultiplegenomes.RAST.CDS.973

16. 5 methylthio 2 3 dioxopentyl phosphate phosphohydrolase isomerizing (rxn05107_c0), EC 3.1.3.77
   H2O + 2,3-diketo5-methylthio-1-phosphopentane -> Phosphate + 1,2-dihydroxy-3-keto-5-methylthiopentene  (cytosol_0)
   Genes: Serratia_liquefaciens_S45_bc45__testmultiplegenomes.RAST.CDS.972

17. 1 2 dihydroxy 5 methylthiopent 1 en 3 one oxygen oxidoreductase formate forming (rxn05092_c0), EC 1.13.11.54
   O2 + 1,2-dihydroxy-3-keto-5-methylthiopentene -> Formate + 2 H+ + 4-methylthio 2-oxobutyrate  (cytosol_0)
   Genes: Serratia_liquefaciens_S45_bc45__testmultiplegenomes.RAST.CDS.971

18. 2-keto-4-methylthiobutyrate transamination (rxn05108_c0), EC 2.6.1.5, 2.6.1.57
   L-Glutamate + 4-methylthio 2-oxobutyrate <-> 2-Oxoglutarate + L-Methionine  (cytosol_0)
   Genes: Serratia_liquefaciens_S45_bc45__testmultiplegenomes.RAST.CDS.974

19. L-Cysteine:2-oxoglutarate aminotransferase (rxn00647_c0), EC 2.6.1.1, 2.6.1.3
   2-Oxoglutarate + L-Cysteine <-> L-Glutamate + Mercaptopyruvate  (cytosol_0)
   Genes: Serratia_liquefaciens_S45_bc45__testmultiplegenomes.RAST.CDS.5085 or Serratia_liquefaciens_S45_bc45__testmultiplegenomes.RAST.CDS.3925 or Serratia_liquefaciens_S45_bc45__testmultiplegenomes.RAST.CDS.5496 or Serratia_liquefaciens_S45_bc45__testmultiplegenomes.RAST.CDS.3512 or Serratia_liquefaciens_S45_bc45__testmultiplegenomes.RAST.CDS.3504 or Serratia_liquefaciens_S45_bc45__testmultiplegenomes.RAST.CDS.453 or Serratia_liquefaciens_S45_bc45__testmultiplegenomes.RAST.CDS.3098

20. 5 Methyltetrahydropteroyltri L glutamate L homocysteine S methyltransferase (rxn03052_c0), EC 2.1.1.14
   Homocysteine + 5-Methyltetrahydropteroyltri-L-glutamate <-> L-Methionine + Tetrahydropteroyltri-L-glutamate  (cytosol_0)
   Genes: Serratia_liquefaciens_S45_bc45__testmultiplegenomes.RAST.CDS.3825 or Serratia_liquefaciens_S45_bc45__testmultiplegenomes.RAST.CDS.1668

21. ATP L methionine S adenosyltransferase (rxn00126_c0), EC 2.5.1.6
   H2O + ATP + L-Methionine -> Phosphate + PPi + S-Adenosyl-L-methionine + H+  (cytosol_0)
   Genes: Serratia_liquefaciens_S45_bc45__testmultiplegenomes.RAST.CDS.2813

22. S adenosyl L methionine carboxy lyase 5 deoxy 5 adenosyl3 aminopropylmethylsulfonium forming (rxn00127_c0), EC 4.1.1.50
   S-Adenosyl-L-methionine + H+ -> CO2 + S-Adenosylmethioninamine  (cytosol_0)
   Genes: Serratia_liquefaciens_S45_bc45__testmultiplegenomes.RAST.CDS.2783

23. S-Adenosylmethioninamine:putrescine 3-aminopropyltransferase (rxn01406_c0), EC 2.5.1.16
   Putrescine + S-Adenosylmethioninamine -> H+ + 5-Methylthioadenosine + Spermidine  (cytosol_0)
   Genes: Serratia_liquefaciens_S45_bc45__testmultiplegenomes.RAST.CDS.2784 or Serratia_liquefaciens_S45_bc45__testmultiplegenomes.RAST.CDS.4691

24. L-methionine:oxidized-thioredoxin S-oxidoreductase (rxn06077_c0), EC 1.8.4.13, 1.8.4.14
   H2O + L-Methionine + trdox <-> L-Methionine S-oxide + trdrd  (cytosol_0)
   Genes: Serratia_liquefaciens_S45_bc45__testmultiplegenomes.RAST.CDS.1528 or Serratia_liquefaciens_S45_bc45__testmultiplegenomes.RAST.CDS.5002

25. L methionine methanethiol lyase deaminating2 oxobutanoate forming (rxn00456_c0), EC 4.4.1.11
   H2O + L-Methionine <-> NH3 + 2-Oxobutyrate + MTTL  (cytosol_0)
   Genes: Serratia_liquefaciens_S45_bc45__testmultiplegenomes.RAST.CDS.1104

26. 5-Methyltetrahydrofolate:L-homocysteine S-methyltransferase (rxn00693_c0), EC 2.1.1.13
   Homocysteine + 5-Methyltetrahydrofolate <-> L-Methionine + Tetrahydrofolate  (cytosol_0)
   Genes: Serratia_liquefaciens_S45_bc45__testmultiplegenomes.RAST.CDS.2361 or Serratia_liquefaciens_S45_bc45__testmultiplegenomes.RAST.CDS.2362

27. 2 3 diketo 5 methylthiopentyl 1 phosphate keto enol isomerase (rxn05105_c0), EC 3.1.3.77, 5.3.2.5
   2,3-diketo5-methylthio-1-phosphopentane <-> 2-Hydroxy-3-keto-5-methylthiopentenyl-1-phosphate  (cytosol_0)
   Genes: Serratia_liquefaciens_S45_bc45__testmultiplegenomes.RAST.CDS.972

28. 2 hydroxy 5 methylthio 3 oxopent 1 enyl phosphate phosphohydrolase (rxn05106_c0), EC 3.1.3.77, 3.1.3.87
   H2O + 2-Hydroxy-3-keto-5-methylthiopentenyl-1-phosphate -> Phosphate + 1,2-dihydroxy-3-keto-5-methylthiopentene  (cytosol_0)
   Genes: Serratia_liquefaciens_S45_bc45__testmultiplegenomes.RAST.CDS.972

29. S-Adenosyl-L-homocysteine hydrolase (rxn00141_c0), EC 3.3.1.1
   H2O + S-Adenosyl-homocysteine <-> Homocysteine + Adenosine  (cytosol_0)
   Genes: Serratia_liquefaciens_S45_bc45__testmultiplegenomes.RAST.CDS.482

30. Succinyl-CoA:L-homoserine O-succinyltransferase (rxn01304_c0), EC 2.3.1.46
   Succinyl-CoA + L-Homoserine -> CoA + O-Succinyl-L-homoserine  (cytosol_0)
   Genes: Serratia_liquefaciens_S45_bc45__testmultiplegenomes.RAST.CDS.2351

31. O Succinyl L homoserine succinate lyase deaminating 2 oxobutanoate forming (rxn00740_c0), EC 2.5.1.48, 4.3.1.-
   H2O + O-Succinyl-L-homoserine -> NH3 + Succinate + H+ + 2-Oxobutyrate  (cytosol_0)
   Genes: Serratia_liquefaciens_S45_bc45__testmultiplegenomes.RAST.CDS.2069

Genes: Serratia_liquefaciens_S45_bc45__testmultiplegenomes.RAST.CDS.2038, Serratia_liquefaciens_S45_bc45__testmultiplegenomes.RAST.CDS.140, Serratia_liquefaciens_S45_bc45__testmultiplegenomes.RAST.CDS.1117, Serratia_liquefaciens_S45_bc45__testmultiplegenomes.RAST.CDS.3368, Serratia_liquefaciens_S45_bc45__testmultiplegenomes.RAST.CDS.3367, Serratia_liquefaciens_S45_bc45__testmultiplegenomes.RAST.CDS.3388, Serratia_liquefaciens_S45_bc45__testmultiplegenomes.RAST.CDS.3397, Serratia_liquefaciens_S45_bc45__testmultiplegenomes.RAST.CDS.973, Serratia_liquefaciens_S45_bc45__testmultiplegenomes.RAST.CDS.970, Serratia_liquefaciens_S45_bc45__testmultiplegenomes.RAST.CDS.2069, Serratia_liquefaciens_S45_bc45__testmultiplegenomes.RAST.CDS.3825, Serratia_liquefaciens_S45_bc45__testmultiplegenomes.RAST.CDS.1668, Serratia_liquefaciens_S45_bc45__testmultiplegenomes.RAST.CDS.151, Serratia_liquefaciens_S45_bc45__testmultiplegenomes.RAST.CDS.4058, Serratia_liquefaciens_S45_bc45__testmultiplegenomes.RAST.CDS.2813, Serratia_liquefaciens_S45_bc45__testmultiplegenomes.RAST.CDS.5085, Serratia_liquefaciens_S45_bc45__testmultiplegenomes.RAST.CDS.3925, Serratia_liquefaciens_S45_bc45__testmultiplegenomes.RAST.CDS.5496, Serratia_liquefaciens_S45_bc45__testmultiplegenomes.RAST.CDS.3512, Serratia_liquefaciens_S45_bc45__testmultiplegenomes.RAST.CDS.3504, Serratia_liquefaciens_S45_bc45__testmultiplegenomes.RAST.CDS.453, Serratia_liquefaciens_S45_bc45__testmultiplegenomes.RAST.CDS.3098, Serratia_liquefaciens_S45_bc45__testmultiplegenomes.RAST.CDS.969, Serratia_liquefaciens_S45_bc45__testmultiplegenomes.RAST.CDS.1528, Serratia_liquefaciens_S45_bc45__testmultiplegenomes.RAST.CDS.5002, Serratia_liquefaciens_S45_bc45__testmultiplegenomes.RAST.CDS.974, Serratia_liquefaciens_S45_bc45__testmultiplegenomes.RAST.CDS.1104, Serratia_liquefaciens_S45_bc45__testmultiplegenomes.RAST.CDS.971, Serratia_liquefaciens_S45_bc45__testmultiplegenomes.RAST.CDS.972, Serratia_liquefaciens_S45_bc45__testmultiplegenomes.RAST.CDS.2361, Serratia_liquefaciens_S45_bc45__testmultiplegenomes.RAST.CDS.2362, Serratia_liquefaciens_S45_bc45__testmultiplegenomes.RAST.CDS.2784, Serratia_liquefaciens_S45_bc45__testmultiplegenomes.RAST.CDS.4691, Serratia_liquefaciens_S45_bc45__testmultiplegenomes.RAST.CDS.482, Serratia_liquefaciens_S45_bc45__testmultiplegenomes.RAST.CDS.2351, Serratia_liquefaciens_S45_bc45__testmultiplegenomes.RAST.CDS.2783